One subsystem of AGORA2 Enterococcus faecalis 182970, a genome-scale metabolic model of Enterococcus faecalis 182970, version 2.01: 7 reactions and 8 genes.

- D-Glutamate <=> L-glutamate in the cytosol. glutamate racemase (EC 5.1.1.3), encoded by 1151194.3.714.peg.
- 2-Oxoglutarate + L-alanine <=> L-glutamate + Pyruvate in the cytosol. L-Alanine Transaminase (EC 2.6.1.2), encoded by 1151194.3.528.peg.
- ATP + L-glutamate + Ammonium => ADP + L-glutamine + H+ + phosphate in the cytosol. Glutamine Synthetase (EC 6.3.1.2), encoded by 1151194.3.1016_18.peg.
- 2 L-glutamate + NADP+ <=> 2-Oxoglutarate + L-glutamine + H+ + NADPH in the cytosol. L-Glutamate:NADP+ oxidoreductase (transaminating) (EC 1.4.1.13), encoded by (Q9I_RS09780 or Q9I_RS09880) and unknown gene.
- L-glutamate + H2O + NADP+ <=> 2-Oxoglutarate + H+ + NADPH + Ammonium in the cytosol. glutamate dehydrogenase (NADP) (EC 1.4.1.4), encoded by 1151194.3.425_8.peg.
- 2-Oxoglutarate + L-glutamine + H+ + NADH => 2 L-glutamate + NAD+ in the cytosol. glutamate synthase (NADH2) (EC 1.4.1.13), encoded by 1151194.3.1267_2.peg or 1151194.3.1288_2.peg.
- 1-Pyrroline-5-carboxylate + 2 H2O + NAD+ => L-glutamate + H+ + NADH in the cytosol. 1-pyrroline-5-carboxylate dehydrogenase (EC 1.5.1.12), no gene assigned.

Subsystem: Glutamate metabolism